Glutamate metabolism in Veillonella sp.
Subsystem of Veillonella sp. 3_1_44 (cgj-tang/MAMBO_MCMC_run), a genome-scale metabolic model of Veillonella sp.. It holds 5 reactions and 8 genes.
The model file names no subsystems; reactions are grouped by the subsystem or pathway that their identifiers have in BiGG, VMH, KEGG or MetaCyc, so a group may be only a fragment of its pathway.

- ATP + L-glutamate(1-) + Ammonium => ADP + L-glutamine + H+ + phosphate in the cytosol. glutamine synthetase (EC 6.3.1.2), encoded by 457416.3.peg.281 [g237].
- 2 L-glutamate(1-) + NADP+ <=> 2-Oxoglutarate + L-glutamine + H+ + NADPH in the cytosol. L-Glutamate:NADP+ oxidoreductase (transaminating) (EC 1.4.1.13), encoded by (0000000.0.peg.1014 [g244] and 0000000.0.peg.661 [g245]) or (0000000.0.peg.1014 [g244] and 0000000.0.peg.936 [g246]).
- L-glutamate(1-) + H2O + NADP+ <=> 2-Oxoglutarate + H+ + NADPH + Ammonium in the cytosol. glutamate dehydrogenase (NADP) (EC 1.4.1.4), encoded by 457416.3.peg.1099 [g243].
- 2-Oxoglutarate + L-glutamine + H+ + NADPH => 2 L-glutamate(1-) + NADP+ in the cytosol. glutamate synthase (NADPH) (EC 1.4.1.13), encoded by 457416.3.peg.1014 [g249] or (457416.3.peg.661 [g250] and 457416.3.peg.936 [g251]).
- L-glutamate(1-) + H2O + NAD+ => 2-Oxoglutarate + H+ + NADH + Ammonium in the cytosol. glutamate dehydrogenase (NAD) (EC 1.4.1.4), encoded by 457416.3.peg.1099 [g243].

Genes: 457416.3.peg.281, 457416.3.peg.1099, 0000000.0.peg.1014, 0000000.0.peg.661, 0000000.0.peg.936, 457416.3.peg.1014, 457416.3.peg.661, 457416.3.peg.936